Fatty acid synthesis in Fusobacterium nucleatum subsp animalis 3 1 33
Subsystem of AGORA2 Fusobacterium nucleatum subsp animalis 3 1 33, a genome-scale metabolic model of Fusobacterium nucleatum subsp animalis 3 1 33, version 2.01. It holds 107 reactions and 9 genes.

- 10-methyl-undecanoyl-ACP + H+ + Malonyl-[acyl-carrier protein] => 12-methyl-3-oxo-tridecanoyl-ACP + acyl carrier protein + CO2 in the cytosol. 10-methyl-undecanoyl-ACPmalonyl-[acyl-carrier-protein] C-acyltransferase (decarboxylating) (EC 2.3.1.41), encoded by 469603.3.peg.2005 and 469603.3.peg.2008.
- 12-methyl-3-oxo-tridecanoyl-ACP + H+ + NADPH <=> 12-methyl-3-hydroxy-tridecanoyl-ACP + NADP+ in the cytosol. 12-methyl-3-oxo-tridecanoyl-ACPNADP+ oxidoreductase (EC 1.1.1.100), encoded by 469603.3.peg.2048 or 469603.3.peg.868 or 469603.3.peg.951.
- 12-methyl-3-hydroxy-tridecanoyl-ACP => 12-methyl-trans-tridec-2-enoyl-ACP + H2O in the cytosol. 12-methyl-3-hydroxy-tridecanoyl-ACP hydro-lyase (EC 4.2.1.59), encoded by 469603.3.peg.782.
- acyl carrier protein + ATP + laurate => AMP + Dodecanoyl-ACP (n-C12:0ACP) + Diphosphate in the cytosol. acyl-[acyl-carrier-protein] synthetase  (n-C12:0) (EC 6.2.1.20), no gene assigned.
- Dodecanoyl-ACP (n-C12:0ACP) + H+ + Malonyl-[acyl-carrier protein] => 3-Oxotetradecanoyl-[acyl-carrier protein] + acyl carrier protein + CO2 in the cytosol. 3-oxoacyl-[acyl-carrier-protein] synthase (n-C14:0) (EC 2.3.1.41), encoded by 469603.3.peg.2005 and 469603.3.peg.2008.
- 3-Oxotetradecanoyl-[acyl-carrier protein] + H+ + NADPH <=> (R)-3-Hydroxytetradecanoyl-[acyl-carrier protein] + NADP+ in the cytosol. 3-oxoacyl-[acyl-carrier-protein] reductase (n-C14:0) (EC 1.1.1.100), encoded by 469603.3.peg.2048 or 469603.3.peg.868 or 469603.3.peg.951.
- (R)-3-Hydroxytetradecanoyl-[acyl-carrier protein] => H2O + trans-Tetradec-2-enoyl-[acyl-carrier protein] in the cytosol. 3-hydroxyacyl-[acyl-carrier-protein] dehydratase (n-C14:0) (EC 4.2.1.59), encoded by 469603.3.peg.782.
- H+ + NADH + trans-Tetradec-2-enoyl-[acyl-carrier protein] => Myristoyl-ACP (n-C14:0ACP) + NAD+ in the cytosol. enoyl-[acyl-carrier-protein] reductase (NADH) (n-C14:0) (EC 1.3.1.9), no gene assigned.
- H+ + Malonyl-[acyl-carrier protein] + Myristoyl-ACP (n-C14:0ACP) => 3-Oxohexadecanoyl-[acyl-carrier protein] + acyl carrier protein + CO2 in the cytosol. 3-oxoacyl-[acyl-carrier-protein] synthase (n-C16:0) (EC 2.3.1.41), encoded by 469603.3.peg.2005 and 469603.3.peg.2008.
- 3-Oxohexadecanoyl-[acyl-carrier protein] + H+ + NADPH <=> R-3-hydroxypalmitoyl-[acyl-carrier protein] + NADP+ in the cytosol. 3-oxoacyl-[acyl-carrier-protein] reductase (n-C16:0) (EC 1.1.1.100), encoded by 469603.3.peg.2048 or 469603.3.peg.868 or 469603.3.peg.951.
- R-3-hydroxypalmitoyl-[acyl-carrier protein] => H2O + trans-Hexadec-2-enoyl-[acyl-carrier protein] in the cytosol. 3-hydroxyacyl-[acyl-carrier-protein] dehydratase (n-C16:0) (EC 4.2.1.59), encoded by 469603.3.peg.782.
- 10-methyl-dodecanoyl-ACP + H+ + Malonyl-[acyl-carrier protein] => 12-methyl-3-oxo-tetra-decanoyl-ACP + acyl carrier protein + CO2 in the cytosol. 10-methyl-dodecanoyl-ACPmalonyl-[acyl-carrier-protein] C-acyltransferase (decarboxylating) (EC 2.3.1.41), encoded by 469603.3.peg.2005 and 469603.3.peg.2008.
- 12-methyl-3-oxo-tetra-decanoyl-ACP + H+ + NADPH <=> 12-methyl-3-hydroxy-tetra-decanoyl-ACP + NADP+ in the cytosol. 12-methyl-3-oxo-tetra-decanoyl-ACPNADP+ oxidoreductase (EC 1.1.1.100), encoded by 469603.3.peg.2048 or 469603.3.peg.868 or 469603.3.peg.951.
- 12-methyl-3-hydroxy-tetra-decanoyl-ACP => 12-methyl-trans-tetra-dec-2-enoyl-ACP + H2O in the cytosol. 12-methyl-3-hydroxy-tetra-decanoyl-ACP hydro-lyase (EC 4.2.1.59), encoded by 469603.3.peg.782.
- 11-methyl-dodecanoyl-ACP + H+ + Malonyl-[acyl-carrier protein] => 13-methyl-3-oxo-tetra-decanoyl-ACP + acyl carrier protein + CO2 in the cytosol. 11-methyl-dodecanoyl-ACPmalonyl-[acyl-carrier-protein] C-acyltransferase (decarboxylating) (EC 2.3.1.41), encoded by 469603.3.peg.2005 and 469603.3.peg.2008.
- 13-methyl-3-oxo-tetra-decanoyl-ACP + H+ + NADPH <=> 13-methyl-3-hydroxy-tetra-decanoyl-ACP + NADP+ in the cytosol. 13-methyl-3-oxo-tetra-decanoyl-ACPNADP+ oxidoreductase (EC 1.1.1.100), encoded by 469603.3.peg.2048 or 469603.3.peg.868 or 469603.3.peg.951.
- 13-methyl-3-hydroxy-tetra-decanoyl-ACP => 13-methyl-trans-tetra-dec-2-enoyl-ACP + H2O in the cytosol. 13-methyl-3-hydroxy-tetra-decanoyl-ACP hydro-lyase (EC 4.2.1.59), encoded by 469603.3.peg.782.
- 12-methyl-tridecanoyl-ACP + H+ + Malonyl-[acyl-carrier protein] => 14-methyl-3-oxo-pentadecanoyl-ACP + acyl carrier protein + CO2 in the cytosol. 12-methyl-tridecanoyl-ACPmalonyl-[acyl-carrier-protein] C-acyltransferase (decarboxylating) (EC 2.3.1.41), encoded by 469603.3.peg.2005 and 469603.3.peg.2008.
- 14-methyl-3-oxo-pentadecanoyl-ACP + H+ + NADPH <=> 14-methyl-3-hydroxy-pentadecanoyl-ACP + NADP+ in the cytosol. 14-methyl-3-oxo-pentadecanoyl-ACPNADP+ oxidoreductase (EC 1.1.1.100), encoded by 469603.3.peg.2048 or 469603.3.peg.868 or 469603.3.peg.951.
- 14-methyl-3-hydroxy-pentadecanoyl-ACP => 14-methyl-trans-pentadec-2-enoyl-ACP + H2O in the cytosol. 14-methyl-3-hydroxy-pentadecanoyl-ACP hydro-lyase (EC 4.2.1.59), encoded by 469603.3.peg.782.
- 12-methyl-tetra-decanoyl-ACP + H+ + Malonyl-[acyl-carrier protein] => 14-methyl-3-oxo-hexa-decanoyl-ACP + acyl carrier protein + CO2 in the cytosol. 12-methyl-tetra-decanoyl-ACPmalonyl-[acyl-carrier-protein] C-acyltransferase (decarboxylating) (EC 2.3.1.41), encoded by 469603.3.peg.2005 and 469603.3.peg.2008.
- 14-methyl-3-oxo-hexa-decanoyl-ACP + H+ + NADPH <=> 14-methyl-3-hydroxy-hexa-decanoyl-ACP + NADP+ in the cytosol. 14-methyl-3-oxo-hexa-decanoyl-ACPNADP+ oxidoreductase (EC 1.1.1.100), encoded by 469603.3.peg.2048 or 469603.3.peg.868 or 469603.3.peg.951.
- 14-methyl-3-hydroxy-hexa-decanoyl-ACP => 14-methyl-trans-hexa-dec-2-enoyl-ACP + H2O in the cytosol. 14-methyl-3-hydroxy-hexa-decanoyl-ACP hydro-lyase (EC 4.2.1.59), encoded by 469603.3.peg.782.
- 13-methyl-tetra-decanoyl-ACP + H+ + Malonyl-[acyl-carrier protein] => 15-methyl-3-oxo-hexa-decanoyl-ACP + acyl carrier protein + CO2 in the cytosol. 13-methyl-tetra-decanoyl-ACPmalonyl-[acyl-carrier-protein] C-acyltransferase (decarboxylating) (EC 2.3.1.41), encoded by 469603.3.peg.2005 and 469603.3.peg.2008.
- 15-methyl-3-oxo-hexa-decanoyl-ACP + H+ + NADPH <=> 15-methyl-3-hydroxy-hexa-decanoyl-ACP + NADP+ in the cytosol. 15-methyl-3-oxo-hexa-decanoyl-ACPNADP+ oxidoreductase (EC 1.1.1.100), encoded by 469603.3.peg.2048 or 469603.3.peg.868 or 469603.3.peg.951.
- 15-methyl-3-hydroxy-hexa-decanoyl-ACP => 15-methyl-trans-hexa-dec-2-enoyl-ACP + H2O in the cytosol. 15-methyl-3-hydroxy-hexa-decanoyl-ACP hydro-lyase (EC 4.2.1.59), encoded by 469603.3.peg.782.
- H+ + Malonyl-[acyl-carrier protein] + Palmitoyl-ACP (n-C16:0ACP) => 3-Oxooctadecanoyl-[acyl-carrier protein] + acyl carrier protein + CO2 in the cytosol. 3-oxoacyl-[acyl-carrier-protein] synthase (n-C18:0) (EC 2.3.1.41), encoded by 469603.3.peg.2005 and 469603.3.peg.2008.
- 3-Oxooctadecanoyl-[acyl-carrier protein] + H+ + NADPH <=> (R)-3-Hydroxyoctadecanoyl-[acyl-carrier protein] + NADP+ in the cytosol. 3-oxoacyl-[acyl-carrier-protein] reductase (n-C18:0) (EC 1.1.1.100), encoded by 469603.3.peg.2048 or 469603.3.peg.868 or 469603.3.peg.951.
- (R)-3-Hydroxyoctadecanoyl-[acyl-carrier protein] => H2O + trans-octadec-2-enoyl-[acyl-carrier protein] in the cytosol. 3-hydroxyacyl-[acyl-carrier-protein] dehydratase (n-C18:0) (EC 4.2.1.59), encoded by 469603.3.peg.782.
- 2-methylpropionyl-ACP,isobutyryl-ACP + H+ + Malonyl-[acyl-carrier protein] => 4-methyl-3-oxo-pentanoyl-ACP + acyl carrier protein + CO2 in the cytosol. 2-methylpropionyl-ACPmalonyl-[acyl-carrier-protein] C-acyltransferase (decarboxylating) (EC 2.3.1.41), encoded by 469603.3.peg.2005 and 469603.3.peg.2008.
- 4-methyl-3-oxo-pentanoyl-ACP + H+ + NADPH <=> 4-methyl-3-hydroxy-pentanoyl-ACP + NADP+ in the cytosol. 4-methyl-3-oxo-pentanoyl-ACPNADP+ oxidoreductase (EC 1.1.1.100), encoded by 469603.3.peg.2048 or 469603.3.peg.868 or 469603.3.peg.951.
- 4-methyl-3-hydroxy-pentanoyl-ACP => 4-methyl-trans-pent-2-enoyl-ACP + H2O in the cytosol. 4-methyl-3-hydroxy-pentanoyl-ACP hydro-lyase (EC 4.2.1.59), encoded by 469603.3.peg.782.
- 3-methylbutanoyl-ACP,isovaleryl-ACP + H+ + Malonyl-[acyl-carrier protein] => 5-methyl-3-oxo-hexanoyl-ACP + acyl carrier protein + CO2 in the cytosol. 3-methylbutanoyl-ACPmalonyl-[acyl-carrier-protein] C-acyltransferase (decarboxylating) (EC 2.3.1.41), encoded by 469603.3.peg.2005 and 469603.3.peg.2008.
- 5-methyl-3-oxo-hexanoyl-ACP + H+ + NADPH <=> 5-methyl-3-hydroxy-hexanoyl-ACP + NADP+ in the cytosol. 5-methyl-3-oxo-hexanoyl-ACPNADP+ oxidoreductase (EC 1.1.1.100), encoded by 469603.3.peg.2048 or 469603.3.peg.868 or 469603.3.peg.951.
- 5-methyl-3-hydroxy-hexanoyl-ACP => 5-methyl-trans-hex-2-enoyl-ACP + H2O in the cytosol. 5-methyl-3-hydroxy-hexanoyl-ACP hydro-lyase (EC 4.2.1.59), encoded by 469603.3.peg.782.
- 2-methylbutanoyl-ACP,2-methylbutyryl-ACP + H+ + Malonyl-[acyl-carrier protein] => 4-methyl-3-oxo-hexanoyl-ACP + acyl carrier protein + CO2 in the cytosol. 4-methyl-3-oxo-hexanoyl-ACPmalonyl-[acyl-carrier-protein] C-acyltransferase (decarboxylating) (EC 2.3.1.41), encoded by 469603.3.peg.2005 and 469603.3.peg.2008.
- 4-methyl-3-oxo-hexanoyl-ACP + H+ + NADPH <=> 4-methyl-3-hydroxy-hexanoyl-ACP + NADP+ in the cytosol. 4-methyl-3-oxo-hexanoyl-ACPNADP+ oxidoreductase (EC 1.1.1.100), encoded by 469603.3.peg.2048 or 469603.3.peg.868 or 469603.3.peg.951.
- 4-methyl-3-hydroxy-hexanoyl-ACP => 4-methyl-trans-hex-2-enoyl-ACP + H2O in the cytosol. 4-methyl-3-hydroxy-hexanoyl-ACP hydro-lyase (EC 4.2.1.59), encoded by 469603.3.peg.782.
- 4-methyl-pentanoyl-ACP + H+ + Malonyl-[acyl-carrier protein] => 6-methyl-3-oxo-heptanoyl-ACP + acyl carrier protein + CO2 in the cytosol. 4-methyl-pentanoyl-ACPmalonyl-[acyl-carrier-protein] C-acyltransferase (decarboxylating) (EC 2.3.1.41), encoded by 469603.3.peg.2005 and 469603.3.peg.2008.
- 6-methyl-3-oxo-heptanoyl-ACP + H+ + NADPH <=> 6-methyl-3-hydroxy-heptanoyl-ACP + NADP+ in the cytosol. 6-methyl-3-oxo-heptanoyl-ACPNADP+ oxidoreductase (EC 1.1.1.100), encoded by 469603.3.peg.2048 or 469603.3.peg.868 or 469603.3.peg.951.
- 6-methyl-3-hydroxy-heptanoyl-ACP => 6-methyl-trans-hept-2-enoyl-ACP + H2O in the cytosol. 6-methyl-3-hydroxy-heptanoyl-ACP hydro-lyase (EC 4.2.1.59), encoded by 469603.3.peg.782.
- 4-methyl-hexanoyl-ACP + H+ + Malonyl-[acyl-carrier protein] => 6-methyl-3-oxo-octanoyl-ACP + acyl carrier protein + CO2 in the cytosol. 4-methyl-hexanoyl-ACPmalonyl-[acyl-carrier-protein] C-acyltransferase (decarboxylating) (EC 2.3.1.41), encoded by 469603.3.peg.2005 and 469603.3.peg.2008.
- 6-methyl-3-oxo-octanoyl-ACP + H+ + NADPH <=> 6-methyl-3-hydroxy-octanoyl-ACP + NADP+ in the cytosol. 6-methyl-3-oxo-octanoyl-ACPNADP+ oxidoreductase (EC 1.1.1.100), encoded by 469603.3.peg.2048 or 469603.3.peg.868 or 469603.3.peg.951.
- 6-methyl-3-hydroxy-octanoyl-ACP => 6-methyl-trans-oct-2-enoyl-ACP + H2O in the cytosol. 6-methyl-3-hydroxy-octanoyl-ACP hydro-lyase (EC 4.2.1.59), encoded by 469603.3.peg.782.
- 5-methyl-hexanoyl-ACP + H+ + Malonyl-[acyl-carrier protein] => 7-methyl-3-oxo-octanoyl-ACP + acyl carrier protein + CO2 in the cytosol. 5-methyl-hexanoyl-ACPmalonyl-[acyl-carrier-protein] C-acyltransferase (decarboxylating) (EC 2.3.1.41), encoded by 469603.3.peg.2005 and 469603.3.peg.2008.
- 7-methyl-3-oxo-octanoyl-ACP + H+ + NADPH <=> 7-methyl-3-hydroxy-octanoyl-ACP + NADP+ in the cytosol. 7-methyl-3-oxo-octanoyl-ACPNADP+ oxidoreductase (EC 1.1.1.100), encoded by 469603.3.peg.2048 or 469603.3.peg.868 or 469603.3.peg.951.
- 7-methyl-3-hydroxy-octanoyl-ACP => 7-methyl-trans-oct-2-enoyl-ACP + H2O in the cytosol. 7-methyl-3-hydroxy-octanoyl-ACP hydro-lyase (EC 4.2.1.59), encoded by 469603.3.peg.782.
- 6-methyl-heptanoyl-ACP + H+ + Malonyl-[acyl-carrier protein] => 8-methyl-3-oxo-nonanoyl-ACP + acyl carrier protein + CO2 in the cytosol. 6-methyl-heptanoyl-ACPmalonyl-[acyl-carrier-protein] C-acyltransferase (decarboxylating) (EC 2.3.1.41), encoded by 469603.3.peg.2005 and 469603.3.peg.2008.
- 8-methyl-3-oxo-nonanoyl-ACP + H+ + NADPH <=> 8-methyl-3-hydroxy-nonanoyl-ACP + NADP+ in the cytosol. 8-methyl-3-oxo-nonanoyl-ACPNADP+ oxidoreductase (EC 1.1.1.100), encoded by 469603.3.peg.2048 or 469603.3.peg.868 or 469603.3.peg.951.
- 8-methyl-3-hydroxy-nonanoyl-ACP => 8-methyl-trans-non-2-enoyl-ACP + H2O in the cytosol. 8-methyl-3-hydroxy-nonanoyl-ACP hydro-lyase (EC 4.2.1.59), encoded by 469603.3.peg.782.
- 6-methyl-octanoyl-ACP + H+ + Malonyl-[acyl-carrier protein] => 8-methyl-3-oxo-decanoyl-ACP + acyl carrier protein + CO2 in the cytosol. 6-methyl-octanoyl-ACPmalonyl-[acyl-carrier-protein] C-acyltransferase (decarboxylating) (EC 2.3.1.41), encoded by 469603.3.peg.2005 and 469603.3.peg.2008.
- 8-methyl-3-oxo-decanoyl-ACP + H+ + NADPH <=> 8-methyl-3-hydroxy-decanoyl-ACP + NADP+ in the cytosol. 8-methyl-3-oxo-decanoyl-ACPNADP+ oxidoreductase (EC 1.1.1.100), encoded by 469603.3.peg.2048 or 469603.3.peg.868 or 469603.3.peg.951.
- 8-methyl-3-hydroxy-decanoyl-ACP => 8-methyl-trans-dec-2-enoyl-ACP + H2O in the cytosol. 8-methyl-3-hydroxy-decanoyl-ACP hydro-lyase (EC 4.2.1.59), encoded by 469603.3.peg.782.
- 7-methyl-octanoyl-ACP + H+ + Malonyl-[acyl-carrier protein] => 9-methyl-3-oxo-decanoyl-ACP + acyl carrier protein + CO2 in the cytosol. 7-methyl-octanoyl-ACPmalonyl-[acyl-carrier-protein] C-acyltransferase (decarboxylating) (EC 2.3.1.41), encoded by 469603.3.peg.2005 and 469603.3.peg.2008.
- 9-methyl-3-oxo-decanoyl-ACP + H+ + NADPH <=> 9-methyl-3-hydroxy-decanoyl-ACP + NADP+ in the cytosol. 9-methyl-3-oxo-decanoyl-ACPNADP+ oxidoreductase (EC 1.1.1.100), encoded by 469603.3.peg.2048 or 469603.3.peg.868 or 469603.3.peg.951.
- 9-methyl-3-hydroxy-decanoyl-ACP => 9-methyl-trans-dec-2-enoyl-ACP + H2O in the cytosol. 9-methyl-3-hydroxy-decanoyl-ACP hydro-lyase (EC 4.2.1.59), encoded by 469603.3.peg.782.
- 8-methyl-decanoyl-ACP + H+ + Malonyl-[acyl-carrier protein] => 10-methyl-3-oxo-dodecanoyl-ACP + acyl carrier protein + CO2 in the cytosol. 8-methyl-decanoyl-ACPmalonyl-[acyl-carrier-protein] C-acyltransferase (decarboxylating) (EC 2.3.1.41), encoded by 469603.3.peg.2005 and 469603.3.peg.2008.
- 10-methyl-3-oxo-dodecanoyl-ACP + H+ + NADPH <=> 10-methyl-3-hydroxy-dodecanoyl-ACP + NADP+ in the cytosol. 10-methyl-3-oxo-dodecanoyl-ACPNADP+ oxidoreductase (EC 1.1.1.100), encoded by 469603.3.peg.2048 or 469603.3.peg.868 or 469603.3.peg.951.
- 10-methyl-3-hydroxy-dodecanoyl-ACP => 10-methyl-trans-dodec-2-enoyl-ACP + H2O in the cytosol. 10-methyl-3-hydroxy-dodecanoyl-ACP hydro-lyase (EC 4.2.1.59), encoded by 469603.3.peg.782.
- 8-methyl-nonanoyl-ACP + H+ + Malonyl-[acyl-carrier protein] => 10-methyl-3-oxo-undecanoyl-ACP + acyl carrier protein + CO2 in the cytosol. 8-methyl-nonanoyl-ACPmalonyl-[acyl-carrier-protein] C-acyltransferase (decarboxylating) (EC 2.3.1.41), encoded by 469603.3.peg.2005 and 469603.3.peg.2008.
- 10-methyl-3-oxo-undecanoyl-ACP + H+ + NADPH <=> 10-methyl-3-hydroxy-undecanoyl-ACP + NADP+ in the cytosol. 10-methyl-3-oxo-undecanoyl-ACPNADP+ oxidoreductase (EC 1.1.1.100), encoded by 469603.3.peg.2048 or 469603.3.peg.868 or 469603.3.peg.951.
- 10-methyl-3-hydroxy-undecanoyl-ACP => 10-methyl-trans-undec-2-enoyl-ACP + H2O in the cytosol. 10-methyl-3-hydroxy-undecanoyl-ACP hydro-lyase (EC 4.2.1.59), encoded by 469603.3.peg.782.
- 9-methyl-decanoyl-ACP + H+ + Malonyl-[acyl-carrier protein] => 11-methyl-3-oxo-dodecanoyl-ACP + acyl carrier protein + CO2 in the cytosol. 9-methyl-decanoyl-ACPmalonyl-[acyl-carrier-protein] C-acyltransferase (decarboxylating) (EC 2.3.1.41), encoded by 469603.3.peg.2005 and 469603.3.peg.2008.
- 11-methyl-3-oxo-dodecanoyl-ACP + H+ + NADPH <=> 11-methyl-3-hydroxy-dodecanoyl-ACP + NADP+ in the cytosol. 11-methyl-3-oxo-dodecanoyl-ACPNADP+ oxidoreductase (EC 1.1.1.100), encoded by 469603.3.peg.2048 or 469603.3.peg.868 or 469603.3.peg.951.
- 11-methyl-3-hydroxy-dodecanoyl-ACP => 11-methyl-trans-dodec-2-enoyl-ACP + H2O in the cytosol. 11-methyl-3-hydroxy-dodecanoyl-ACP hydro-lyase (EC 4.2.1.59), encoded by 469603.3.peg.782.
- (R)-3-hydroxybutanoyl-CoA(4-) <=> crotonoyl-CoA(4-) + H2O in the cytosol. 3-hydroxyacyl-CoA ((R)-3-hydroxybutanoyl-CoA) (EC 4.2.1.55), encoded by 469603.3.peg.33.
- (S)-3-hydroxybutanoyl-CoA(4-) <=> crotonoyl-CoA(4-) + H2O in the cytosol. 3-hydroxyacyl-CoA dehydratase (3-hydroxybutanoyl-CoA) (EC 4.2.1.17), no gene assigned.
- ATP + CoA + tetradecanoate (n-C14:0) <=> AMP + Diphosphate + Tetradecanoyl-CoA (n-C14:0CoA) in the cytosol. fatty-acid--CoA ligase (tetradecanoate), encoded by 469603.3.peg.520.
- ATP + CoA + Hexadecanoate (n-C16:0) => AMP + Palmitoyl-CoA (n-C16:0CoA) + Diphosphate in the cytosol. C160 Fatty Acid Activation (EC 6.2.1.3), encoded by 469603.3.peg.520.
- ATP + CoA + Hexadecenoate (n-C16:1) <=> AMP + Hexadecenoyl-CoA (n-C16:1CoA) + Diphosphate in the cytosol. Fatty-Acid- Coenzyme A Ligase (Hexadecenoate), encoded by 469603.3.peg.520.
- ATP + CoA + octadecanoate (n-C18:0) => AMP + Diphosphate + Stearoyl-CoA (n-C18:0CoA) in the cytosol. C180 Fatty Acid Activation (EC 6.2.1.3), encoded by 469603.3.peg.520.
- ATP + CoA + octadecenoate (n-C18:1) => AMP + Octadecenoyl-CoA (n-C18:1CoA) + Diphosphate in the cytosol. C181 Fatty Acid Activation (EC 6.2.1.3), encoded by 469603.3.peg.520.
- ATP + CoA + Fatty acid (Anteiso-C15:0) <=> fa4coa,Anteiso-C15:0 CoA Anteisopentadecanoyl-CoA + AMP + Diphosphate in the cytosol. fatty-acid--CoA ligase (ANTEISO15) (EC 6.2.1.3), encoded by 469603.3.peg.520.
- ATP + CoA + Fatty acid (Anteiso-C17:0) <=> fa12coa,Anteiso-C17:0 CoA Anteisoheptadecanoyl-CoA + AMP + Diphosphate in the cytosol. fatty-acid--CoA ligase (ANTEISO17) (EC 6.2.1.3), encoded by 469603.3.peg.520.
- ATP + CoA + Fatty acid (Iso-C14:0) <=> AMP + fa1coa,Iso-C14:0 CoA Isotetradecanoyl-CoA + Diphosphate in the cytosol. fatty-acid--CoA ligase (ISO14) (EC 6.2.1.3), encoded by 469603.3.peg.520.
- ATP + CoA + Fatty acid (Iso-C15:0) <=> AMP + fa3coa,Iso-C15:0 CoA Isopentadecanoyl-CoA + Diphosphate in the cytosol. fatty-acid--CoA ligase (ISO15) (EC 6.2.1.3), encoded by 469603.3.peg.520.
- ATP + CoA + Fatty acid (iso-C16:0) <=> AMP + fa6coa,Iso-C16:0 CoA Isohexadecanoyl-CoA + Diphosphate in the cytosol. fatty-acid--CoA ligase (ISO16) (EC 6.2.1.3), encoded by 469603.3.peg.520.
- ATP + CoA + Fatty acid (Iso-C17:0) <=> AMP + fa11coa, Iso-C17:0 CoA Isoheptadecanoyl-CoA + Diphosphate in the cytosol. fatty-acid--CoA ligase (ISO17) (EC 6.2.1.3), encoded by 469603.3.peg.520.
- Acetoacetyl-CoA + H+ + NADH <=> (S)-3-hydroxybutanoyl-CoA(4-) + NAD+ in the cytosol. 3-hydroxyacyl-CoA dehydrogenase (acetoacetyl-CoA) (EC 1.1.1.35), encoded by 469603.3.peg.32.
- 3-Oxohexanoyl-CoA + H+ + NADH <=> (S)-3-Hydroxyhexanoyl-CoA + NAD+ in the cytosol. 3-hydroxyacyl-CoA dehydrogenase (3-oxohexanoyl-CoA) (EC 1.1.1.35), encoded by 469603.3.peg.32.
- 3-Oxooctanoyl-CoA + H+ + NADH <=> (S)-3-Hydroxyoctanoyl-CoA + NAD+ in the cytosol. 3-hydroxyacyl-CoA dehydrogenase (3-oxooctanoyl-CoA) (EC 1.1.1.35), encoded by 469603.3.peg.32.
- 3-Oxodecanoyl-CoA + H+ + NADH <=> (S)-3-Hydroxydecanoyl-CoA + NAD+ in the cytosol. 3-hydroxyacyl-CoA dehydrogenase (3-oxodecanoyl-CoA) (EC 1.1.1.35), encoded by 469603.3.peg.32.
- 3-Oxododecanoyl-CoA + H+ + NADH <=> (S)-3-Hydroxydodecanoyl-CoA + NAD+ in the cytosol. 3-hydroxyacyl-CoA dehydrogenase (3-oxododecanoyl-CoA) (EC 1.1.1.35), encoded by 469603.3.peg.32.
- 3-Oxotetradecanoyl-CoA + H+ + NADH <=> (S)-3-Hydroxytetradecanoyl-CoA + NAD+ in the cytosol. 3-hydroxyacyl-CoA dehydrogenase (3-oxotetradecanoyl-CoA) (EC 1.1.1.35), encoded by 469603.3.peg.32.
- 3-oxopalmitoyl-CoA(4-) + H+ + NADH <=> (S)-3-Hydroxyhexadecanoyl-CoA + NAD+ in the cytosol. 3-hydroxyacyl-CoA dehydrogenase (3-oxohexadecanoyl-CoA) (EC 1.1.1.35), encoded by 469603.3.peg.32.
- (2S,3S)-3-hydroxy-2-methylbutanoyl-CoA(4-) + NAD+ <=> 2-methylacetoacetyl-CoA(4-) + H+ + NADH in the cytosol. 3-hydroxyacyl-CoA dehydrogenase (2-Methylacetoacetyl-CoA) (EC 1.1.1.35), encoded by 469603.3.peg.32.
- (3S)-3-Hydroxyadipyl-CoA + NAD+ => H+ + NADH + 3-Oxoadipyl-CoA in the cytosol. 3-hydroxyadipyl-CoA dehydrogenase (NADH) (EC 1.1.1.35), encoded by 469603.3.peg.32.
- Acetyl-ACP + H+ + Malonyl-[acyl-carrier protein] => acyl carrier protein + Acetoacetyl-ACP + CO2 in the cytosol. beta-ketoacyl-ACP synthase (EC 2.3.1.41), encoded by 469603.3.peg.2005 and 469603.3.peg.2008.
- Acetoacetyl-ACP + H+ + NADPH <=> (3R)-3-Hydroxyacyl-[acyl-carrier protein] + NADP+ in the cytosol. 3-oxoacyl-[acyl-carrier-protein] reductase (n-C4:0) (EC 1.1.1.100), encoded by 469603.3.peg.2048 or 469603.3.peg.868 or 469603.3.peg.951.
- (3R)-3-Hydroxyacyl-[acyl-carrier protein] => But-2-enoyl-[acyl-carrier protein] + H2O in the cytosol. 3-hydroxyacyl-[acyl-carrier-protein] dehydratase (n-C4:0) (EC 4.2.1.59), encoded by 469603.3.peg.782.
- But-2-enoyl-[acyl-carrier protein] + H+ + NADH => Butyryl-ACP (n-C4:0ACP) + NAD+ in the cytosol. enoyl-[acyl-carrier-protein] reductase (NADH) (n-C4:0) (EC 1.3.1.9), no gene assigned.
- Butyryl-ACP (n-C4:0ACP) + H+ + Malonyl-[acyl-carrier protein] => 3-Oxohexanoyl-[acyl-carrier protein] + acyl carrier protein + CO2 in the cytosol. 3-oxoacyl-[acyl-carrier-protein] synthase (n-C6:0) (EC 2.3.1.41), encoded by 469603.3.peg.2005 and 469603.3.peg.2008.
- 3-Oxohexanoyl-[acyl-carrier protein] + H+ + NADPH <=> (R)-3-Hydroxyhexanoyl-[acyl-carrier protein] + NADP+ in the cytosol. 3-oxoacyl-[acyl-carrier-protein] reductase (n-C6:0) (EC 1.1.1.100), encoded by 469603.3.peg.2048 or 469603.3.peg.868 or 469603.3.peg.951.
- (R)-3-Hydroxyhexanoyl-[acyl-carrier protein] => H2O + trans-Hex-2-enoyl-[acyl-carrier protein] in the cytosol. 3-hydroxyacyl-[acyl-carrier-protein] dehydratase (n-C6:0) (EC 4.2.1.59), encoded by 469603.3.peg.782.
- H+ + NADH + trans-Hex-2-enoyl-[acyl-carrier protein] => Hexanoyl-ACP (n-C6:0ACP) + NAD+ in the cytosol. enoyl-[acyl-carrier-protein] reductase (NADH) (n-C6:0) (EC 1.3.1.9), no gene assigned.
- H+ + Hexanoyl-ACP (n-C6:0ACP) + Malonyl-[acyl-carrier protein] => 3-Oxooctanoyl-[acyl-carrier protein] + acyl carrier protein + CO2 in the cytosol. 3-oxoacyl-[acyl-carrier-protein] synthase (n-C8:0) (EC 2.3.1.41), encoded by 469603.3.peg.2005 and 469603.3.peg.2008.
- 3-Oxooctanoyl-[acyl-carrier protein] + H+ + NADPH <=> (R)-3-Hydroxyoctanoyl-[acyl-carrier protein] + NADP+ in the cytosol. 3-oxoacyl-[acyl-carrier-protein] reductase (n-C8:0) (EC 1.1.1.100), encoded by 469603.3.peg.2048 or 469603.3.peg.868 or 469603.3.peg.951.
- (R)-3-Hydroxyoctanoyl-[acyl-carrier protein] => H2O + trans-Oct-2-enoyl-[acyl-carrier protein] in the cytosol. 3-hydroxyacyl-[acyl-carrier-protein] dehydratase (n-C8:0) (EC 4.2.1.59), encoded by 469603.3.peg.782.
- H+ + NADH + trans-Oct-2-enoyl-[acyl-carrier protein] => NAD+ + Octanoyl-ACP (n-C8:0ACP) in the cytosol. enoyl-[acyl-carrier-protein] reductase (NADH) (n-C8:0) (EC 1.3.1.9), no gene assigned.
- H+ + Malonyl-[acyl-carrier protein] + Octanoyl-ACP (n-C8:0ACP) => 3-Oxodecanoyl-[acyl-carrier protein] + acyl carrier protein + CO2 in the cytosol. 3-oxoacyl-[acyl-carrier-protein] synthase (n-C10:0) (EC 2.3.1.41), encoded by 469603.3.peg.2005 and 469603.3.peg.2008.
- 3-Oxodecanoyl-[acyl-carrier protein] + H+ + NADPH <=> (R)-3-Hydroxydecanoyl-[acyl-carrier protein] + NADP+ in the cytosol. 3-oxoacyl-[acyl-carrier-protein] reductase (n-C10:0) (EC 1.1.1.100), encoded by 469603.3.peg.2048 or 469603.3.peg.868 or 469603.3.peg.951.
- (R)-3-Hydroxydecanoyl-[acyl-carrier protein] => H2O + trans-Dec-2-enoyl-[acyl-carrier protein] in the cytosol. 3-hydroxyacyl-[acyl-carrier-protein] dehydratase (n-C10:0) (EC 4.2.1.59), encoded by 469603.3.peg.782.
- H+ + NADH + trans-Dec-2-enoyl-[acyl-carrier protein] => Decanoyl-ACP (n-C10:0ACP) + NAD+ in the cytosol. enoyl-[acyl-carrier-protein] reductase (NADH) (n-C10:0) (EC 1.3.1.9), no gene assigned.
- Decanoyl-ACP (n-C10:0ACP) + H+ + Malonyl-[acyl-carrier protein] => 3-Oxododecanoyl-[acyl-carrier protein] + acyl carrier protein + CO2 in the cytosol. 3-oxoacyl-[acyl-carrier-protein] synthase (n-C12:0) (EC 2.3.1.41), encoded by 469603.3.peg.2005 and 469603.3.peg.2008.
- 3-Oxododecanoyl-[acyl-carrier protein] + H+ + NADPH <=> (R)-3-Hydroxydodecanoyl-[acyl-carrier protein] + NADP+ in the cytosol. 3-oxoacyl-[acyl-carrier-protein] reductase (n-C12:0) (EC 1.1.1.100), encoded by 469603.3.peg.2048 or 469603.3.peg.868 or 469603.3.peg.951.
- (R)-3-Hydroxydodecanoyl-[acyl-carrier protein] => H2O + trans-Dodec-2-enoyl-[acyl-carrier protein] in the cytosol. 3-hydroxyacyl-[acyl-carrier-protein] dehydratase (n-C12:0) (EC 4.2.1.59), encoded by 469603.3.peg.782.
- H+ + NADH + trans-Dodec-2-enoyl-[acyl-carrier protein] => Dodecanoyl-ACP (n-C12:0ACP) + NAD+ in the cytosol. enoyl-[acyl-carrier-protein] reductase (NADH) (n-C12:0) (EC 1.3.1.9), no gene assigned.

Genes: 469603.3.peg.782, 469603.3.peg.2048, 469603.3.peg.868, 469603.3.peg.951, 469603.3.peg.2005, 469603.3.peg.2008, 469603.3.peg.33, 469603.3.peg.520, 469603.3.peg.32